Path2Models BMID000000141059: Tryptophan metabolism
Organism: Streptococcus agalactiae serotype III (strain NEM316)
1 reaction and 1 gene.
The model assigns no subsystems; reactions are grouped by the KEGG pathway of their KEGG reaction, so a group may be only a fragment of its pathway. Arrows are two-way because the pipeline did not curate directions.

1. (S)-3-Hydroxybutanoyl-CoA:NAD+ oxidoreductase, EC 1.1.1.157, 1.1.1.211, 1.1.1.35
   H(+) + NADH(2-) + acetoacetyl-CoA(4-) ⇌ (S)-3-hydroxybutanoyl-CoA(4-) + NAD(+)  (intracellular)
   Genes: gbs1717